45067.5 (emmamglass/ProbioticsAndWomensHealth): Glycerolipid metabolism
Organism: Legionella lansingensis
5 reactions and 6 genes.
The model file names no subsystems; reactions are grouped by the subsystem or pathway that their identifiers have in BiGG, VMH, KEGG or MetaCyc, so a group may be only a fragment of its pathway.
The model names genes by KEGG entries, such as rht:NT26_0572. These are probably homologs, not this organism's own genes.

1. ATP:1,2-diacylglycerol 3-phosphotransferase (rxn06139_c), EC 2.7.1.107
   1,2-Diacyl-sn-glycerol + ATP <=> 1,2-diacyl-sn-glycerol 3-phosphate + ADP + H+  (cytosol)
   Genes: rht:NT26_0572

2. Diacylglycerol Acylhydrolase (rxn15536_c), EC 3.1.1.3, 3.1.1.79
   H2O + 1,2-Diacyl-sn-glycerol <=> Carboxylic acid + Glyceride + H+  (cytosol)
   Genes: pga:PGA1_c24890 or dih:G7047_19670

3. Triacylglycerol acylhydrolase (rxn15315_c), EC 3.1.1.3
   Triglyceride + H2O <=> 1,2-Diacyl-sn-glycerol + Fatty acid + H+  (cytosol)
   Genes: pga:PGA1_c24890 or dih:G7047_19670

4. ATP:glycerol 3-phosphotransferase (rxn00615_c), EC 2.7.1.30
   Glycerol + ATP <=> ADP + H+ + Glycerol-3-phosphate  (cytosol)
   Genes: llg:44548918_01041

5. D-Glyceraldehyde:Nad+ Oxidoreductase (rxn32139_c), EC 1.2.1.3
   D-Glyceraldehyde + H2O + NAD => NADH + 2 H+ + Glycerate  (cytosol)
   Genes: bxe:Bxe_A0172 or llg:44548918_01114

Genes: rht:NT26_0572, pga:PGA1_c24890, dih:G7047_19670, llg:44548918_01041, bxe:Bxe_A0172, llg:44548918_01114